SRR9221926.asm1 (Gibbons-Lab/2021_microbiome_course_data): Transport, Inner Membrane (part 1 of 2)
Organism: an organism or community that the file does not name
245 reactions and 92 genes.
The model file names no subsystems; reactions are grouped by the subsystem or pathway that their identifiers have in BiGG, VMH, KEGG or MetaCyc, so a group may be only a fragment of its pathway.

1. 1,2 diacylglycerol transport via flipping (periplasm to cytoplasm, n-C12:0)
   1,2-Diacyl-sn-glycerol (didodecanoyl, n-C12:0) [periplasm] => 1,2-Diacyl-sn-glycerol (didodecanoyl, n-C12:0) [cytosol]

2. 1,2 diacylglycerol transport via flipping (periplasm to cytoplasm, n-C14:0)
   1,2-Diacyl-sn-glycerol (ditetradecanoyl, n-C14:0) [periplasm] => 1,2-Diacyl-sn-glycerol (ditetradecanoyl, n-C14:0) [cytosol]

3. 1,2 diacylglycerol transport via flipping (periplasm to cytoplasm, n-C16:0)
   1,2-Diacyl-sn-glycerol (dihexadecanoyl, n-C16:0) [periplasm] => 1,2-Diacyl-sn-glycerol (dihexadecanoyl, n-C16:0) [cytosol]

4. 1,2 diacylglycerol transport via flipping (periplasm to cytoplasm, n-C16:1)
   1,2-Diacyl-sn-glycerol (dihexadec-9-enoyl, n-C16:1) [periplasm] => 1,2-Diacyl-sn-glycerol (dihexadec-9-enoyl, n-C16:1) [cytosol]

5. 1,2 diacylglycerol transport via flipping (periplasm to cytoplasm, n-C18:0)
   1,2-Diacyl-sn-glycerol (dioctadecanoyl, n-C18:0) [periplasm] => 1,2-Diacyl-sn-glycerol (dioctadecanoyl, n-C18:0) [cytosol]

6. 1,2 diacylglycerol transport via flipping (periplasm to cytoplasm, n-C18:1)
   1,2-Diacyl-sn-glycerol (dioctadec-11-enoyl, n-C18:1) [periplasm] => 1,2-Diacyl-sn-glycerol (dioctadec-11-enoyl, n-C18:1) [cytosol]

7. (R)-Propane-1,2-diol facilitated transport (periplasm)
   (R)-Propane-1,2-diol [periplasm] <=> (R)-Propane-1,2-diol [cytosol]
   Genes: k141_2350_85

8. (S)-Propane-1,2-diol facilitated transport (periplasm)
   (S)-Propane-1,2-diol [periplasm] <=> (S)-Propane-1,2-diol [cytosol]
   Genes: k141_2350_85

9. 2 5 diketo D gluconate transport via proton symport  reversible  periplasm
   2,5-diketo-D-gluconate [periplasm] + H+ [periplasm] => 2,5-diketo-D-gluconate [cytosol] + H+ [cytosol]

10. 2-Acyl-sn-glycero-3-phosphatidate (n-C14:1) transporter via facilitated diffusion (periplasm)
   2-tetradec-7-enoyl-sn-glycerol 3-phosphate [periplasm] => 2-tetradec-7-enoyl-sn-glycerol 3-phosphate [cytosol]

11. 2-Acyl-sn-glycero-3-phosphoethanolamine (n-C14:1) transporter via facilitated diffusion (periplasm)
   2-Acyl-sn-glycero-3-phosphoethanolamine (n-C14:1) [periplasm] => 2-Acyl-sn-glycero-3-phosphoethanolamine (n-C14:1) [cytosol]

12. 2-Acyl-sn-glycero-3-phosphoethanolamine (n-C16:0) transporter via facilitated diffusion (periplasm)
   2-Acyl-sn-glycero-3-phosphoethanolamine (n-C16:0) [periplasm] => 2-Acyl-sn-glycero-3-phosphoethanolamine (n-C16:0) [cytosol]

13. 2-Acyl-sn-glycero-3-phosphoethanolamine (n-C16:1) transporter via facilitated diffusion (periplasm)
   2-Acyl-sn-glycero-3-phosphoethanolamine (n-C16:1) [periplasm] => 2-Acyl-sn-glycero-3-phosphoethanolamine (n-C16:1) [cytosol]

14. 2-Acyl-sn-glycero-3-phosphoethanolamine (n-C18:0) transporter via facilitated diffusion (periplasm)
   2-Acyl-sn-glycero-3-phosphoethanolamine (n-C18:0) [periplasm] => 2-Acyl-sn-glycero-3-phosphoethanolamine (n-C18:0) [cytosol]

15. 2-Acyl-sn-glycero-3-phosphoethanolamine (n-C18:1) transporter via facilitated diffusion (periplasm)
   2-Acyl-sn-glycero-3-phosphoethanolamine (n-C18:1) [periplasm] => 2-Acyl-sn-glycero-3-phosphoethanolamine (n-C18:1) [cytosol]

16. 2-Acyl-sn-glycero-3-phosphoglycerol (n-C12:0) transporter via facilitated diffusion (periplasm)
   2-Acyl-sn-glycero-3-phosphoglycerol (n-C12:0) [periplasm] => 2-Acyl-sn-glycero-3-phosphoglycerol (n-C12:0) [cytosol]

17. 2-Acyl-sn-glycero-3-phosphoglycerol (n-C14:0) transporter via facilitated diffusion (periplasm)
   2-Acyl-sn-glycero-3-phosphoglycerol (n-C14:0) [periplasm] => 2-Acyl-sn-glycero-3-phosphoglycerol (n-C14:0) [cytosol]

18. 2-Acyl-sn-glycero-3-phosphoglycerol (n-C14:1) transporter via facilitated diffusion (periplasm)
   2-Acyl-sn-glycero-3-phosphoglycerol (n-C14:1) [periplasm] => 2-Acyl-sn-glycero-3-phosphoglycerol (n-C14:1) [cytosol]

19. 2-Acyl-sn-glycero-3-phosphoglycerol (n-C16:0) transporter via facilitated diffusion (periplasm)
   2-Acyl-sn-glycero-3-phosphoglycerol (n-C16:0) [periplasm] => 2-Acyl-sn-glycero-3-phosphoglycerol (n-C16:0) [cytosol]

20. 2-Acyl-sn-glycero-3-phosphoglycerol (n-C16:1) transporter via facilitated diffusion (periplasm)
   2-Acyl-sn-glycero-3-phosphoglycerol (n-C16:1) [periplasm] => 2-Acyl-sn-glycero-3-phosphoglycerol (n-C16:1) [cytosol]

21. 2-Acyl-sn-glycero-3-phosphoglycerol (n-C18:0) transporter via facilitated diffusion (periplasm)
   2-Acyl-sn-glycero-3-phosphoglycerol (n-C18:0) [periplasm] => 2-Acyl-sn-glycero-3-phosphoglycerol (n-C18:0) [cytosol]

22. 2-Acyl-sn-glycero-3-phosphoglycerol (n-C18:1) transporter via facilitated diffusion (periplasm)
   2-Acyl-sn-glycero-3-phosphoglycerol (n-C18:1) [periplasm] => 2-Acyl-sn-glycero-3-phosphoglycerol (n-C18:1) [cytosol]

23. 2 ketogluconate transporter
   2-Dehydro-D-gluconate [periplasm] + H+ [periplasm] => 2-Dehydro-D-gluconate [cytosol] + H+ [cytosol]
   Genes: k141_707_29

24. D Glycerate 2 phosphate phosphate antiporter periplasm
   D-Glycerate 2-phosphate [periplasm] + Phosphate [cytosol] => D-Glycerate 2-phosphate [cytosol] + Phosphate [periplasm]
   Genes: k141_782_319

25. 3 Phospho D glycerate phosphate antiporter periplasm
   3-Phospho-D-glycerate [periplasm] + Phosphate [cytosol] => 3-Phospho-D-glycerate [cytosol] + Phosphate [periplasm]
   Genes: k141_782_319

26. 6 Hydroxy Nicotinic acid transport via proton symport  periplasm
   6-Hydroxynicotinate [periplasm] + H+ [periplasm] => 6-Hydroxynicotinate [cytosol] + H+ [cytosol]
   Genes: k141_707_29

27. Acetaldehyde reversible transport (periplasm)
   Acetaldehyde [periplasm] <=> Acetaldehyde [cytosol]
   Genes: none (spontaneous)

28. Na+/Acetate symport (periplasm)
   Acetate [periplasm] + Sodium [periplasm] => Acetate [cytosol] + Sodium [cytosol]
   Genes: k141_2362_89

29. Acetate transport in via proton symport
   Acetate [periplasm] + 2 H+ [periplasm] => Acetate [cytosol] + 2 H+ [cytosol]
   Genes: k141_2350_26

30. Adenine transport via proton symport (reversible) (periplasm)
   Adenine [periplasm] + H+ [periplasm] => Adenine [cytosol] + H+ [cytosol]
   Genes: k141_2350_51 or k141_623_664

31. Adenosine transport in via proton symport (periplasm)
   Adenosine [periplasm] + H+ [periplasm] => Adenosine [cytosol] + H+ [cytosol]

32. D-alanyl-D-alanine (DalaDala) transport via ABC system (periplasm)
   D-Alanyl-D-alanine [periplasm] + ATP [cytosol] + H2O [cytosol] => ADP [cytosol] + D-Alanyl-D-alanine [cytosol] + H+ [cytosol] + Phosphate [cytosol]
   Genes: (k141_2350_134 and k141_625_113 and k141_782_30) or (k141_2350_133 and k141_625_110 and k141_625_112 and k141_625_113) or (k141_2350_134 and k141_625_112 and k141_625_113 and k141_782_30) or (k141_625_112 and k141_625_113 and k141_625_115 and k141_782_29) or (k141_2350_133 and k141_2350_134 and k141_625_110 and k141_625_112 and k141_625_113) or (k141_2350_133 and k141_625_110 and k141_625_112 and k141_625_113 and k141_782_29) or (k141_2350_134 and k141_625_112 and k141_625_113 and k141_782_28 and k141_782_30) or (k141_625_110 and k141_625_112 and k141_625_113 and k141_625_115 and k141_782_29)

33. D-allose transport via ABC system (periplasm)
   D-Allose [periplasm] + ATP [cytosol] + H2O [cytosol] => ADP [cytosol] + D-Allose [cytosol] + H+ [cytosol] + Phosphate [cytosol]
   Genes: k141_782_58 and k141_782_59 and k141_782_60

34. Ampicilin transport  periplasm
   Ampicillin [periplasm] => Ampicillin [cytosol]

35. L-arabinose transport via ABC system (periplasm), EC 3.6.3.17
   L-Arabinose [periplasm] + ATP [cytosol] + H2O [cytosol] => ADP [cytosol] + L-Arabinose [cytosol] + H+ [cytosol] + Phosphate [cytosol]
   Genes: k141_782_59 or (k141_782_59 and k141_782_60)

36. Arginine/agmatine antiport (periplasm)
   Agmatine [cytosol] + L-Arginine [periplasm] <=> Agmatine [periplasm] + L-Arginine [cytosol]
   Genes: k141_2350_132

37. L-arginine transport via ABC system (periplasm), EC 3.6.3.21
   L-Arginine [periplasm] + ATP [cytosol] + H2O [cytosol] => ADP [cytosol] + L-Arginine [cytosol] + H+ [cytosol] + Phosphate [cytosol]
   Genes: k141_59_2 or (k141_59_2 and k141_623_186) or (k141_59_2 and k141_782_293) or (k141_623_187 and k141_623_188) or (k141_623_188 and k141_782_238) or (k141_782_238 and k141_782_293) or (k141_59_2 and k141_623_186 and k141_782_293) or (k141_59_2 and k141_782_118 and k141_782_238) or (k141_59_2 and k141_782_238 and k141_782_293) or (k141_782_118 and k141_782_238 and k141_782_239)

38. L lysine transport in via proton symport  periplasm
   L-Arginine [periplasm] + H+ [periplasm] => L-Arginine [cytosol] + H+ [cytosol]
   Genes: k141_2362_37

39. L-aspartate transport via ABC system (periplasm), EC 3.6.3.21
   L-Aspartate [periplasm] + ATP [cytosol] + H2O [cytosol] => ADP [cytosol] + L-Aspartate [cytosol] + H+ [cytosol] + Phosphate [cytosol]
   Genes: k141_623_188 or (k141_623_188 and k141_782_238) or (k141_623_187 and k141_623_188 and k141_782_293)

40. Succinate:aspartate antiporter (periplasm)
   L-Aspartate [periplasm] + Succinate [cytosol] <=> L-Aspartate [cytosol] + Succinate [periplasm]
   Genes: k141_623_699 or k141_782_172

41. Succinate transport via proton symport (2 H) (periplasm)
   2 H+ [periplasm] + Succinate [periplasm] => 2 H+ [cytosol] + Succinate [cytosol]
   Genes: k141_2350_26

42. Citrate transport via succinate antiport (periplasm)
   Citrate [periplasm] + Succinate [cytosol] => Citrate [cytosol] + Succinate [periplasm]
   Genes: k141_782_198

43. Succintate transport via proton symport (3 H) (periplasm)
   3 H+ [periplasm] + Succinate [periplasm] => 3 H+ [cytosol] + Succinate [cytosol]
   Genes: k141_782_172

44. Succinate:fumarate antiporter (periplasm)
   Fumarate [periplasm] + Succinate [cytosol] <=> Fumarate [cytosol] + Succinate [periplasm]
   Genes: k141_623_699 or k141_782_172

45. Succinate:malate antiporter (periplasm)
   L-Malate [periplasm] + Succinate [cytosol] <=> L-Malate [cytosol] + Succinate [periplasm]
   Genes: k141_623_699 or k141_782_172

46. Succinate:D-tartrate antiporter (periplasm)
   Succinate [cytosol] + D-tartrate [periplasm] <=> Succinate [periplasm] + D-tartrate [cytosol]
   Genes: k141_782_172

47. Tartrate/succinate antiporter (periplasm)
   Succinate [cytosol] + L-tartrate [periplasm] <=> Succinate [periplasm] + L-tartrate [cytosol]
   Genes: k141_782_198

48. D Tartrate facilitated transport periplasm
   D-tartrate [periplasm] <=> D-tartrate [cytosol]
   Genes: k141_623_690

49. Aspartate transport via proton symport (2 H) (periplasm)
   L-Aspartate [periplasm] + 2 H+ [periplasm] => L-Aspartate [cytosol] + 2 H+ [cytosol]
   Genes: k141_2350_26

50. L-asparate transport via proton symport (3 H) (periplasm)
   L-Aspartate [periplasm] + 3 H+ [periplasm] => L-Aspartate [cytosol] + 3 H+ [cytosol]
   Genes: k141_782_172

51. L-aspartate transport in via proton symport (periplasm)
   L-Aspartate [periplasm] + H+ [periplasm] => L-Aspartate [cytosol] + H+ [cytosol]
   Genes: k141_1668_8

52. Beta-alanine transport in via proton symport (periplasm)
   Beta-Alanine [periplasm] + H+ [periplasm] => Beta-Alanine [cytosol] + H+ [cytosol]
   Genes: k141_2350_47

53. Bicarbonate transport via ABC system (periplasm)
   ATP [cytosol] + H2O [cytosol] + Bicarbonate [periplasm] => ADP [cytosol] + H+ [cytosol] + Bicarbonate [cytosol] + Phosphate [cytosol]
   Genes: k141_2395_61

54. Benzoate transport in via proton symport  2H
   Benzoate [periplasm] + 2 H+ [periplasm] => Benzoate [cytosol] + 2 H+ [cytosol]
   Genes: k141_2350_26

55. Cadmium (Cd+2) transport out via proton antiport (periplasm)
   Cadmium [cytosol] + H+ [periplasm] + Potassium [periplasm] => Cadmium [periplasm] + H+ [cytosol] + Potassium [cytosol]
   Genes: k141_623_384

56. L-Cysteinylglycine (Cys-Gly) transport via ABC system (periplasm)
   ATP [cytosol] + Cys Gly [periplasm] + H2O [cytosol] => ADP [cytosol] + Cys Gly [cytosol] + H+ [cytosol] + Phosphate [cytosol]
   Genes: (k141_2350_133 and k141_625_110 and k141_625_112 and k141_625_113) or (k141_625_112 and k141_625_113 and k141_625_115 and k141_782_29) or (k141_2350_133 and k141_2350_134 and k141_625_110 and k141_625_112 and k141_625_113) or (k141_2350_133 and k141_625_110 and k141_625_112 and k141_625_113 and k141_782_29) or (k141_625_110 and k141_625_112 and k141_625_113 and k141_625_115 and k141_782_29)

57. Choline transport via ABC system (periplasm)
   ATP [cytosol] + Choline [periplasm] + H2O [cytosol] => ADP [cytosol] + Choline [cytosol] + H+ [cytosol] + Phosphate [cytosol]
   Genes: k141_2395_52 or k141_2395_61 or k141_623_613 or (k141_2395_52 and k141_623_613) or (k141_2395_52 and k141_665_11)

58. Chloramphenicol transport via diffusion  periplasm to cytosol
   Chloramphenicol [periplasm] => Chloramphenicol [cytosol]

59. CO2 transporter via diffusion (periplasm)
   CO2 [periplasm] <=> CO2 [cytosol]
   Genes: none (spontaneous)

60. Cobalt transport out via proton antiporter (periplasm)
   Co2+ [cytosol] + H+ [periplasm] + Potassium [periplasm] => Co2+ [periplasm] + H+ [cytosol] + Potassium [cytosol]
   Genes: k141_623_384

61. L-carnitine transport via ABC system (periplasm)
   ATP [cytosol] + L-Carnitine [periplasm] + H2O [cytosol] => ADP [cytosol] + L-Carnitine [cytosol] + H+ [cytosol] + Phosphate [cytosol]
   Genes: k141_2395_61 or k141_623_613 or k141_782_356 or (k141_2395_52 and k141_623_613)

62. L-carnitine outward transport (H+ antiport)
   L-Carnitine [periplasm] + H+ [periplasm] => L-Carnitine [cytosol] + H+ [cytosol]
   Genes: k141_1210_3

63. Crotonobetaine transport via ABC system (periplasm)
   ATP [cytosol] + Crotonobetaine [periplasm] + H2O [cytosol] => ADP [cytosol] + Crotonobetaine [cytosol] + H+ [cytosol] + Phosphate [cytosol]
   Genes: k141_782_356

64. Cronobetaine outward transport (H+ antiport)
   Crotonobetaine [periplasm] + H+ [periplasm] <=> Crotonobetaine [cytosol] + H+ [cytosol]
   Genes: k141_1210_3

65. Copper transport via ABC system (periplasm), EC 3.6.3.4
   ATP [cytosol] + Copper [periplasm] + H2O [cytosol] => ADP [cytosol] + Copper [cytosol] + H+ [cytosol] + Phosphate [cytosol]
   Genes: k141_625_28 or (k141_782_137 and k141_782_174 and k141_782_176)

66. Cyanate transport via proton symport  periplasm
   Hydrogen cyanide [periplasm] + H+ [periplasm] => Hydrogen cyanide [cytosol] + H+ [cytosol]

67. Cytidine transport in via proton symport (periplasm)
   Cytidine [periplasm] + H+ [periplasm] => Cytidine [cytosol] + H+ [cytosol]

68. Co transport via diffusion (periplasm to cytosol)
   Carbon monoxide [periplasm] <=> Carbon monoxide [cytosol]
   Genes: none (spontaneous)

69. D-alanine transport via ABC peptide transporter
   D-Alanine [periplasm] + ATP [cytosol] + H2O [cytosol] => ADP [cytosol] + D-Alanine [cytosol] + H+ [cytosol] + Phosphate [cytosol]
   Genes: k141_623_64 and k141_623_65 and k141_623_66 and k141_623_67

70. D-alanine transport in via proton symport (periplasm)
   D-Alanine [periplasm] + H+ [periplasm] => D-Alanine [cytosol] + H+ [cytosol]
   Genes: k141_2350_47

71. D-serine transport in via proton symport (periplasm)
   H+ [periplasm] + D-Serine [periplasm] => H+ [cytosol] + D-Serine [cytosol]
   Genes: k141_2350_47

72. D-lactate transport via proton symport (periplasm)
   H+ [periplasm] + D-Lactate [periplasm] => H+ [cytosol] + D-Lactate [cytosol]
   Genes: k141_2350_102

73. Ethanolamine transport in via proton symport
   Ethanolamine [periplasm] + H+ [periplasm] => Ethanolamine [cytosol] + H+ [cytosol]
   Genes: k141_623_537

74. Ethanol reversible transport via diffusion (periplasm)
   Ethanol [periplasm] <=> Ethanol [cytosol]
   Genes: none (spontaneous)

75. Fructose-6-phosphate transport via phosphate antiport (periplasm)
   D-Fructose 6-phosphate [periplasm] + 2 Phosphate [cytosol] => D-Fructose 6-phosphate [cytosol] + 2 Phosphate [periplasm]
   Genes: k141_2395_143

76. Formaldehyde transport via diffusion (periplasm)
   Formaldehyde [periplasm] <=> Formaldehyde [cytosol]
   Genes: none (spontaneous)

77. Iron (III) transport via ABC system (GTP) (periplasm)
   Iron (Fe3+) [periplasm] + GTP [cytosol] + H2O [cytosol] => Iron (Fe3+) [cytosol] + GDP [cytosol] + H+ [cytosol] + Phosphate [cytosol]
   Genes: k141_623_32

78. Enterochelin transport2 via ABC system periplasm
   ATP [cytosol] + Enterochelin [cytosol] + H2O [cytosol] => ADP [cytosol] + Enterochelin [periplasm] + H+ [cytosol] + Phosphate [cytosol]
   Genes: k141_625_60

79. Formate transport via diffusion (cytoplasm to periplasm)
   Formate [cytosol] => Formate [periplasm]

80. Fumarate transport via proton symport (2 H) (periplasm)
   Fumarate [periplasm] + 2 H+ [periplasm] => Fumarate [cytosol] + 2 H+ [cytosol]
   Genes: k141_2350_26

81. Fumarate transport via proton symport (3 H) (periplasm)
   Fumarate [periplasm] + 3 H+ [periplasm] => Fumarate [cytosol] + 3 H+ [cytosol]
   Genes: k141_623_699 or k141_782_172

82. Glucose-6-phosphate transport via phosphate antiport (periplasm)
   D-Glucose 6-phosphate [periplasm] + 2 Phosphate [cytosol] => D-Glucose 6-phosphate [cytosol] + 2 Phosphate [periplasm]
   Genes: k141_2395_143

83. D-galactarte transport via proton symport, reversible (periplasm)
   D-Galactarate [periplasm] + H+ [periplasm] => D-Galactarate [cytosol] + H+ [cytosol]
   Genes: k141_2395_3 or k141_707_29

84. D-galactose transport via ABC system (periplasm), EC 3.6.3.17
   ATP [cytosol] + D-Galactose [periplasm] + H2O [cytosol] => ADP [cytosol] + D-Galactose [cytosol] + H+ [cytosol] + Phosphate [cytosol]
   Genes: k141_782_58 or (k141_623_412 and k141_782_59) or (k141_782_59 and k141_782_60)

85. D-galactose transport in via proton symport (periplasm)
   D-Galactose [periplasm] + H+ [periplasm] => D-Galactose [cytosol] + H+ [cytosol]
   Genes: k141_782_266

86. D-Glucosamine 6-phosphate transport via phosphate antiport (periplasm)
   D-Glucosamine 6-phosphate [periplasm] + 2 Phosphate [cytosol] => D-Glucosamine 6-phosphate [cytosol] + 2 Phosphate [periplasm]
   Genes: k141_2395_143

87. D-glucarate transport via proton symport, reversible (periplasm)
   D-Glucarate [periplasm] + H+ [periplasm] => D-Glucarate [cytosol] + H+ [cytosol]
   Genes: k141_2395_3 or k141_707_29

88. D-glucose transport via ABC system (periplasm), EC 3.6.3.17
   ATP [cytosol] + D-Glucose [periplasm] + H2O [cytosol] => ADP [cytosol] + D-Glucose [cytosol] + H+ [cytosol] + Phosphate [cytosol]
   Genes: k141_8_2 or (k141_623_412 and k141_782_59) or (k141_782_59 and k141_782_60)

89. D-glucose transport in via proton symport (periplasm)
   D-Glucose [periplasm] + H+ [periplasm] => D-Glucose [cytosol] + H+ [cytosol]
   Genes: k141_782_266

90. L-glutamine transport via ABC system (periplasm), EC 3.6.3.21
   ATP [cytosol] + L-Glutamine [periplasm] + H2O [cytosol] => ADP [cytosol] + L-Glutamine [cytosol] + H+ [cytosol] + Phosphate [cytosol]
   Genes: (k141_623_187 and k141_623_188) or (k141_623_187 and k141_623_188 and k141_782_118)

91. 4-aminobutyrate/glutamate antiport (periplasm)
   4-Aminobutanoate [cytosol] + L-Glutamate [periplasm] <=> 4-Aminobutanoate [periplasm] + L-Glutamate [cytosol]
   Genes: k141_623_537

92. L-glutamate transport via ABC system (periplasm), EC 3.6.3.21
   ATP [cytosol] + L-Glutamate [periplasm] + H2O [cytosol] => ADP [cytosol] + L-Glutamate [cytosol] + H+ [cytosol] + Phosphate [cytosol]
   Genes: k141_623_188 or (k141_623_188 and k141_782_238) or (k141_623_187 and k141_623_188 and k141_782_293)

93. L-glutamate transport via proton symport, reversible (periplasm)
   L-Glutamate [periplasm] + H+ [periplasm] => L-Glutamate [cytosol] + H+ [cytosol]
   Genes: k141_1668_8

94. Na+/glutamate symport (periplasm)
   L-Glutamate [periplasm] + Sodium [periplasm] => L-Glutamate [cytosol] + Sodium [cytosol]
   Genes: k141_623_27

95. Glyceraldehyde facilitated diffusion (periplasm)
   D-Glyceraldehyde [periplasm] <=> D-Glyceraldehyde [cytosol]
   Genes: k141_2350_85

96. Glycine betaine transport via ABC system (periplasm)
   ATP [cytosol] + Glycine betaine [periplasm] + H2O [cytosol] => ADP [cytosol] + Glycine betaine [cytosol] + H+ [cytosol] + Phosphate [cytosol]
   Genes: k141_2395_52 or k141_2395_61 or k141_623_613 or k141_782_356 or (k141_2395_52 and k141_623_613) or (k141_2395_52 and k141_665_11)

97. Glycine betaine transport via proton symport (periplasm)
   Glycine betaine [periplasm] + H+ [periplasm] => Glycine betaine [cytosol] + H+ [cytosol]
   Genes: k141_1210_3

98. Glycerol-3-phosphate : phosphate antiporter (periplasm)
   Glycerol 3-phosphate [periplasm] + Phosphate [cytosol] => Glycerol 3-phosphate [cytosol] + Phosphate [periplasm]
   Genes: k141_2395_143

99. Glycolate transport via proton symport, reversible (periplasm)
   Glycolate [periplasm] + H+ [periplasm] => Glycolate [cytosol] + H+ [cytosol]
   Genes: k141_2350_102

100. Glycolate transport via sodium symport (periplasm)
   Glycolate [periplasm] + Sodium [periplasm] => Glycolate [cytosol] + Sodium [cytosol]
   Genes: k141_2362_89

101. Glycerol transport via channel (periplasm)
   Glycerol [cytosol] <=> Glycerol [periplasm]
   Genes: k141_2350_85 (can also be spontaneous)

102. Guanine transport in via proton symport (periplasm)
   Guanine [periplasm] + H+ [periplasm] => Guanine [cytosol] + H+ [cytosol]
   Genes: k141_2350_51 or k141_623_664

103. Guanine transport via diffusion (periplasm)
   Guanine [periplasm] <=> Guanine [cytosol]
   Genes: k141_2350_51 or k141_623_687

104. H2O transport via diffusion (periplasm)
   H2O [periplasm] <=> H2O [cytosol]
   Genes: none (spontaneous)

105. Hydrogen transport diffusion (periplasm)
   Hydrogen [periplasm] <=> Hydrogen [cytosol]
   Genes: k141_623_584 (can also be spontaneous)

106. Mercury  Hg2  transport via diffusion  periplasm to cytoplasm
   Mercury charged 2 [periplasm] => Mercury charged 2 [cytosol]

107. L-histidine transport via ABC system (periplasm), EC 3.6.3.21
   ATP [cytosol] + H2O [cytosol] + L-Histidine [periplasm] => ADP [cytosol] + H+ [cytosol] + L-Histidine [cytosol] + Phosphate [cytosol]
   Genes: (k141_59_2 and k141_782_237) or (k141_623_188 and k141_782_238) or (k141_59_2 and k141_782_237 and k141_782_238) or (k141_623_64 and k141_623_66 and k141_623_67) or (k141_782_237 and k141_782_238 and k141_782_239)

108. L-histidine reversible transport via proton symport (periplasm)
   H+ [periplasm] + L-Histidine [periplasm] => H+ [cytosol] + L-Histidine [cytosol]
   Genes: k141_2350_47

109. Hypoxanthine transport in via proton symport (periplasm)
   H+ [periplasm] + Hypoxanthine [periplasm] => H+ [cytosol] + Hypoxanthine [cytosol]
   Genes: k141_2350_51

110. Hypoxanthine transport (periplasm)
   Hypoxanthine [periplasm] <=> Hypoxanthine [cytosol]
   Genes: k141_2350_51

111. L-isoleucine transport via ABC system (periplasm)
   ATP [cytosol] + H2O [cytosol] + L-Isoleucine [periplasm] => ADP [cytosol] + H+ [cytosol] + L-Isoleucine [cytosol] + Phosphate [cytosol]
   Genes: (k141_623_188 and k141_782_238) or (k141_623_64 and k141_623_65 and k141_623_66 and k141_623_67) or (k141_623_63 and k141_623_64 and k141_623_65 and k141_623_66 and k141_623_67)

112. L-isoleucine reversible transport via proton symport (periplasm)
   H+ [periplasm] + L-Isoleucine [periplasm] => H+ [cytosol] + L-Isoleucine [cytosol]
   Genes: k141_2350_105

113. Indole transport via proton symport, irreversible (periplasm)
   H+ [periplasm] + Indole [periplasm] => H+ [cytosol] + Indole [cytosol]
   Genes: k141_623_384

114. Lactose transport via proton aniport (periplasm)
   H+ [periplasm] + Lactose [cytosol] => H+ [cytosol] + Lactose [periplasm]

115. L-leucine transport via ABC system (periplasm)
   ATP [cytosol] + H2O [cytosol] + L-Leucine [periplasm] => ADP [cytosol] + H+ [cytosol] + L-Leucine [cytosol] + Phosphate [cytosol]
   Genes: (k141_623_188 and k141_782_238) or (k141_623_64 and k141_623_66 and k141_623_67) or (k141_623_64 and k141_623_65 and k141_623_66 and k141_623_67) or (k141_623_63 and k141_623_64 and k141_623_65 and k141_623_66 and k141_623_67)

116. L-leucine reversible transport via proton symport (periplasm)
   H+ [periplasm] + L-Leucine [periplasm] => H+ [cytosol] + L-Leucine [cytosol]
   Genes: k141_2350_105

117. L-lactate reversible transport via proton symport (periplasm)
   H+ [periplasm] + L-Lactate [periplasm] => H+ [cytosol] + L-Lactate [cytosol]
   Genes: k141_2350_102

118. D-Malate transport via proton symport (2 H) (periplasm)
   2 H+ [periplasm] + D-Malate [periplasm] => 2 H+ [cytosol] + D-Malate [cytosol]
   Genes: k141_2350_26

119. Maltohexaose transport via ABC system (periplasm)
   ATP [cytosol] + H2O [cytosol] + Maltohexaose [periplasm] => ADP [cytosol] + H+ [cytosol] + Maltohexaose [cytosol] + Phosphate [cytosol]
   Genes: k141_782_67

120. Maltose transport via ABC system (periplasm), EC 3.6.3.19
   ATP [cytosol] + H2O [cytosol] + Maltose [periplasm] => ADP [cytosol] + H+ [cytosol] + Maltose [cytosol] + Phosphate [cytosol]
   Genes: k141_782_67

121. Malate transport via proton symport (2 H) (periplasm)
   2 H+ [periplasm] + L-Malate [periplasm] => 2 H+ [cytosol] + L-Malate [cytosol]
   Genes: k141_2350_26

122. Malate transport via proton symport (3 H) (periplasm)
   3 H+ [periplasm] + L-Malate [periplasm] => 3 H+ [cytosol] + L-Malate [cytosol]
   Genes: k141_782_172

123. Mannose-6-phosphate transport via phosphate antiport (periplasm)
   D-Mannose 6-phosphate [periplasm] + 2 Phosphate [cytosol] => D-Mannose 6-phosphate [cytosol] + 2 Phosphate [periplasm]
   Genes: k141_2395_143

124. Methanol reversible transport via diffusion (periplasm)
   Methanol [periplasm] <=> Methanol [cytosol]
   Genes: none (spontaneous)

125. D-methionine transport via ABC system (periplasm)
   ATP [cytosol] + H2O [cytosol] + D-Methionine [periplasm] => ADP [cytosol] + H+ [cytosol] + D-Methionine [cytosol] + Phosphate [cytosol]
   Genes: (k141_782_355 and k141_782_356) or (k141_2350_29 and k141_782_355 and k141_782_356) or (k141_782_343 and k141_782_355 and k141_782_356)

126. L-methionine transport via ABC system (periplasm)
   ATP [cytosol] + H2O [cytosol] + L-Methionine [periplasm] => ADP [cytosol] + H+ [cytosol] + L-Methionine [cytosol] + Phosphate [cytosol]
   Genes: (k141_623_188 and k141_782_238) or (k141_782_355 and k141_782_356) or (k141_2350_29 and k141_782_355 and k141_782_356) or (k141_782_343 and k141_782_355 and k141_782_356)

127. S-methylmethionine permease (periplasm)
   H+ [periplasm] + S-Methyl-L-methionine [periplasm] => H+ [cytosol] + S-Methyl-L-methionine [cytosol]
   Genes: k141_2362_37 or k141_623_537

128. Passive diffusion
   M-Xylene [periplasm] <=> M-Xylene [cytosol]

129. Nitrogen exchange, diffusion (periplasm)
   Nitrogen [periplasm] <=> Nitrogen [cytosol]

130. Nicotinic acid transport via proton symport  periplasm
   H+ [periplasm] + Nicotinate [periplasm] => H+ [cytosol] + Nicotinate [cytosol]
   Genes: k141_707_29

131. Nickel transport out via antiport (periplasm)
   H+ [periplasm] + Potassium [periplasm] + Nickel [cytosol] => H+ [cytosol] + Potassium [cytosol] + Nickel [periplasm]
   Genes: k141_623_384